Pathway: Sulfur metabolism - Acidovorax carolinensis P4
KEGG pathway acip00920
Organism: Acidovorax carolinensis P4 (Prokaryotes > Bacteria > Betaproteobacteria > Acidovorax)
The steps and any description are KEGG's general ones. This genome's genes are matched to them by orthology.
Only part of this genome's gene assignments is listed here.
Class: Metabolism > Energy metabolism

Cysteine biosynthesis, serine => cysteine (module M00021, complete in this genome):
Step 1: L-Serine => O-Acetyl-L-serine. L-Serine + Acetyl-CoA <=> O-Acetyl-L-serine + CoA (R00586, EC 2.3.1.30). Catalysed by serine O-acetyltransferase: CBP36_06415.
Step 2: O-Acetyl-L-serine + Hydrogen sulfide => L-Cysteine. O-Acetyl-L-serine + Hydrogen sulfide <=> L-Cysteine + Acetate (R00897, EC 2.5.1.47). Catalysed by cysteine synthase: CBP36_03325.

Further reactions:
Sulfate <=> Adenylyl sulfate. ATP + Sulfate <=> Diphosphate + Adenylyl sulfate (R00529, EC 2.7.7.4). Catalysed by sulfate adenylyltransferase subunit 1: CBP36_11335.
3-(Methylthio)propanoyl-CoA => 3-(Methylthio)acryloyl-CoA. 3-(Methylthio)propanoyl-CoA + Acceptor <=> 3-(Methylthio)acryloyl-CoA + Reduced acceptor (R11130, EC 1.3.99.41). Catalysed by 3-(methylsulfanyl)propanoyl-CoA dehydrogenase: CBP36_06665.
Thiosulfate => Sulfite. Thiosulfate + Cyanide ion <=> Sulfite + Thiocyanate (R01931, EC 2.8.1.1). Catalysed by thiosulfate/3-mercaptopyruvate sulfurtransferase: CBP36_06140.
L-Homoserine => O-Succinyl-L-homoserine. Succinyl-CoA + L-Homoserine <=> CoA + O-Succinyl-L-homoserine (R01777, EC 2.3.1.46). Catalysed by homoserine O-acetyltransferase/O-succinyltransferase: CBP36_18815.

Other genes on the map:
CBP36_10765: sulfate ABC transporter ATP-binding protein [K02045; EC 7.3.2.3]
CBP36_10775: sulfate ABC transporter permease subunit CysT [K02046]
CBP36_10770: sulfate ABC transporter permease subunit CysW [K02047]
CBP36_10780: thiosulfate transporter subunit [K02048]
CBP36_04845: sulfonate ABC transporter substrate-binding protein [K15553]
CBP36_11280: sulfonate ABC transporter substrate-binding protein [K15553]
CBP36_12725: ABC transporter substrate-binding protein [K15553]
CBP36_11265: ABC transporter permease [K15554]
CBP36_18790: ABC transporter permease [K15554]
CBP36_11260: sulfonate ABC transporter ATP-binding protein [K15555; EC 7.6.2.14]
CBP36_18785: ABC transporter [K15555; EC 7.6.2.14]
CBP36_11290: sulfate transporter subunit [K23163]

Modules complete in this genome:
Cysteine biosynthesis, serine => cysteine (M00021)
